Pathway: Metabolic pathways - Solanum lycopersicum (tomato) (part 5 of 13)
KEGG pathway sly01100
Organism: Solanum lycopersicum (tomato) (Eukaryotes > Plants > Eudicots > Nightshade family)
The steps and any description are KEGG's general ones. This genome's genes are matched to them by orthology.

Molybdenum cofactor biosynthesis, GTP => molybdenum cofactor (module M00880, complete in this genome)
Step 1: GTP <=> (8S)-3',8-Cyclo-7,8-dihydroguanosine 5'-triphosphate. GTP + S-Adenosyl-L-methionine + Reduced acceptor <=> (8S)-3',8-Cyclo-7,8-dihydroguanosine 5'-triphosphate + 5'-Deoxyadenosine + L-Methionine + Acceptor (R09394, EC 4.1.99.22). Catalysed by GTP 3',8-cyclase: 101248709.
Step 2: (8S)-3',8-Cyclo-7,8-dihydroguanosine 5'-triphosphate <=> Precursor Z. (8S)-3',8-Cyclo-7,8-dihydroguanosine 5'-triphosphate + H2O <=> Precursor Z + Diphosphate (R11372, EC 4.6.1.17). Catalysed by cyclic pyranopterin monophosphate synthase: 101247025.
Step 3: Precursor Z <=> Molybdopterin. Precursor Z + 2 Thiocarboxy-[sulfur-carrier protein] <=> Molybdopterin + 2 Sulfur-carrier protein (R09395, EC 2.8.1.12). Catalysed by molybdopterin synthase catalytic subunit: 101243795.
Step 4: Molybdopterin <=> Adenylated molybdopterin. ATP + Molybdopterin <=> Diphosphate + Adenylated molybdopterin (R09726, EC 2.7.7.75). Catalysed by gephyrin: 101253012.
Step 5: Adenylated molybdopterin <=> Molybdoenzyme molybdenum cofactor. Adenylated molybdopterin + Molybdate <=> Molybdoenzyme molybdenum cofactor + AMP + H2O (R09735, EC 2.10.1.1). Catalysed by gephyrin: 101253012.

Adenine ribonucleotide biosynthesis, IMP => ADP,ATP (module M00049, complete in this genome)
Step 1: IMP <=> N6-(1,2-Dicarboxyethyl)-AMP. GTP + IMP + L-Aspartate <=> GDP + Orthophosphate + N6-(1,2-Dicarboxyethyl)-AMP (R01135, EC 6.3.4.4). Catalysed by adenylosuccinate synthase: 101253148, 101258802.
Step 2: N6-(1,2-Dicarboxyethyl)-AMP <=> AMP. N6-(1,2-Dicarboxyethyl)-AMP <=> Fumarate + AMP (R01083, EC 4.3.2.2). Catalysed by adenylosuccinate lyase: 101263129.
Step 3: AMP <=> ADP. ATP + AMP <=> 2 ADP (R00127, EC 2.7.4.3). Catalysed by adenylate kinase: 101246297, 101248270, 101251751, 101253795, 101254478, 101261649, 101264422, 101265630; adenylate kinase: 101055607, 101260825.
Step 4: ADP <=> ATP. ATP + NDP <=> ADP + Nucleoside triphosphate (R00331, EC 2.7.4.6). Catalysed by nucleoside-diphosphate kinase: 101244761, 101260252, 101262221, 104648939, NDK.

Abscisic acid biosynthesis, plants, 9'-cis-neoxanthin/9-cis-violaxanthin => abscisic acid (module M00372, complete in this genome)
Step 1: 9'-cis-Neoxanthin <=> Xanthoxin. 9'-cis-Neoxanthin + Oxygen <=> Xanthoxin + C25-Allenic-apo-aldehyde (R06952, EC 1.13.11.51). Catalysed by 9-cis-epoxycarotenoid dioxygenase: NCED2 (100316877), 101246826, 101250535, 101250828, NCED1 (544163).
Step 2: New starting compound: 9-cis-Violaxanthin <=> Xanthoxin. 9-cis-Violaxanthin + Oxygen <=> Xanthoxin + C25-Epoxy-apo-aldehyde (R06953, EC 1.13.11.51). Catalysed by 9-cis-epoxycarotenoid dioxygenase: NCED2, 101246826, 101250535, 101250828, NCED1.
Step 3: Xanthoxin <=> Abscisic aldehyde. Xanthoxin + NAD+ <=> Abscisic aldehyde + NADH + H+ (R06954, EC 1.1.1.288). Catalysed by xanthoxin dehydrogenase: 101254297, 101254591.
Step 4: Abscisic aldehyde <=> Abscisate. Abscisic aldehyde + H2O + Oxygen <=> Abscisate + Hydrogen peroxide (R06957, EC 1.2.3.14). Catalysed by abscisic-aldehyde oxidase: 101250328, 101256252, AO1 (543650), TAO2 (543651), TAO3 (543652).

C4-dicarboxylic acid cycle, NADP - malic enzyme type (module M00172, complete in this genome)
Step 1: Phosphoenolpyruvate <=> Oxaloacetate. Reaction R00345 (PEPC1, PEPC2, ppc1, PEPC4, ppc2), as in step 1 of module M00171.
Step 2: Oxaloacetate <=> (S)-Malate. (S)-Malate + NADP+ <=> Oxaloacetate + NADPH + H+ (R00343, EC 1.1.1.82). Catalysed by malate dehydrogenase (NADP+): mdh (543805), chMDH (778287).
Step 3: (S)-Malate <=> Pyruvate + CO2. (S)-Malate + NADP+ <=> Pyruvate + CO2 + NADPH + H+ (R00216, EC 1.1.1.40). Catalysed by malate dehydrogenase (oxaloacetate-decarboxylating)(NADP+): 101249193, 101255777, 101258131, ME2 (543522), ME1 (544164).
Step 4: Pyruvate <=> Phosphoenolpyruvate. Reaction R00206 (101267346), as in step 8 of module M00171.

Glycine cleavage system (module M00621, complete in this genome)
Step 1: Glycine + Lipoylprotein <=> [Protein]-S8-aminomethyldihydrolipoyllysine + CO2 (R03425, EC 1.4.4.2). Catalysed by glycine cleavage system P protein (glycine dehydrogenase): 101260070.
Step 2: [Protein]-S8-aminomethyldihydrolipoyllysine + Tetrahydrofolate <=> Dihydrolipoylprotein + 5,10-Methylenetetrahydrofolate + Ammonia (R04125, EC 2.1.2.10). Catalysed by glycine cleavage system T protein (aminomethyltransferase): 101249137.
Step 3: Dihydrolipoylprotein <=> Lipoylprotein. Dihydrolipoylprotein + NAD+ <=> Lipoylprotein + NADH + H+ (R03815, EC 1.8.1.4). Catalysed by dihydrolipoyl dehydrogenase: 101245293, 101245444, 101246429, 544237.
Step 4: From the substrate of step 2: Glycine + Tetrahydrofolate <=> Ammonia + 5,10-Methylenetetrahydrofolate. Reaction R01221 (101260070, 101245293, 101245444, 101246429, 544237, 101249137, 101244882, ADH11A4a, 101258615), as in step 10 of module M00532.

Leucine biosynthesis, 2-oxoisovalerate => 2-oxoisocaproate (module M00432, complete in this genome)
Step 1: 3-Methyl-2-oxobutanoic acid + Acetyl-CoA <=> alpha-Isopropylmalate. alpha-Isopropylmalate + CoA <=> Acetyl-CoA + 3-Methyl-2-oxobutanoic acid + H2O (R01213, EC 2.3.3.13). Catalysed by 2-isopropylmalate synthase: 101245066, IPMS2 (101251907), 101252796, 104648641.
Step 2: alpha-Isopropylmalate => (2R,3S)-3-Isopropylmalate. alpha-Isopropylmalate <=> 2-Isopropylmaleate + H2O (R03968, EC 4.2.1.33). Catalysed by 3-isopropylmalate/(R)-2-methylmalate dehydratase large subunit: 101244614, 101266391; 3-isopropylmalate/(R)-2-methylmalate dehydratase small subunit: 101250813. Then: (2R,3S)-3-Isopropylmalate <=> 2-Isopropylmaleate + H2O (R04001, EC 4.2.1.33). Catalysed by 3-isopropylmalate/(R)-2-methylmalate dehydratase large subunit: 101244614, 101266391; 3-isopropylmalate/(R)-2-methylmalate dehydratase small subunit: 101250813.
Step 3: (2R,3S)-3-Isopropylmalate <=> 4-Methyl-2-oxopentanoate. (2R,3S)-3-Isopropylmalate + NAD+ <=> (2S)-2-Isopropyl-3-oxosuccinate + NADH + H+ (R04426, EC 1.1.1.85). Catalysed by 3-isopropylmalate dehydrogenase: 101247914. Then: 4-Methyl-2-oxopentanoate + CO2 <=> (2S)-2-Isopropyl-3-oxosuccinate (R01652). Non-enzymatic.

Fatty acid biosynthesis, initiation (module M00082, complete in this genome)
Step 1: Acetyl-CoA <=> Malonyl-CoA. ATP + Acetyl-CoA + HCO3- <=> ADP + Orthophosphate + Malonyl-CoA (R00742, EC 6.4.1.2). Catalysed by acetyl-CoA carboxylase, biotin carboxylase subunit: 101267921; acetyl-CoA carboxylase carboxyl transferase subunit alpha: 101248139, 101256513; acetyl-CoA carboxylase carboxyl transferase subunit beta: accD (3950389); acetyl-CoA carboxylase biotin carboxyl carrier protein: 101259549, BCCP1 (543869); acetyl-CoA carboxylase / biotin carboxylase 1: 101250973.
Step 2: Malonyl-CoA <=> Malonyl-[acyl-carrier protein]. Malonyl-CoA + Acyl-carrier protein <=> CoA + Malonyl-[acyl-carrier protein] (R01626, EC 2.3.1.39). Catalysed by [acyl-carrier-protein] S-malonyltransferase: 101249116.
Step 3: From the substrate of step 1: Acetyl-CoA <=> Acetyl-[acyl-carrier protein]. Reaction R01624. No gene is listed for this step.
Step 4: Acetyl-[acyl-carrier protein] + Malonyl-[acyl-carrier protein] <=> Acetoacetyl-[acp]. Reaction R04355 (101245377, 101251311, 101253863, 101256463, 101264039, 101264230, 101267959), as in step 1 of module M00083.
* Alternative to steps 3-4: Acetyl-CoA + Malonyl-[acyl-carrier protein] <=> Acetoacetyl-[acp]. Acetyl-CoA + Malonyl-[acyl-carrier protein] <=> Acetoacetyl-[acp] + CoA + CO2 (R10707, EC 2.3.1.180). Catalysed by 3-oxoacyl-[acyl-carrier-protein] synthase III: 101244208, 101249057.

Triacylglycerol biosynthesis (module M00089, complete in this genome)
Step 1: sn-Glycerol 3-phosphate <=> 1-Acyl-sn-glycerol 3-phosphate. sn-Glycerol 3-phosphate + Acyl-CoA <=> 1-Acyl-sn-glycerol 3-phosphate + CoA (R00851, EC 2.3.1.15). Catalysed by glycerol-3-phosphate O-acyltransferase: GPAT (543901); glycerol-3-phosphate O-acyltransferase 3/4: 101256206; glycerol-3-phosphate acyltransferase: 101247838, 101249731, GPAT6 (101251501), 101254424, 101257357.
Step 2: 1-Acyl-sn-glycerol 3-phosphate <=> Phosphatidate. Phosphatidate + CoA <=> 1-Acyl-sn-glycerol 3-phosphate + Acyl-CoA (R02241, EC 2.3.1.51). Catalysed by 1-acyl-sn-glycerol-3-phosphate acyltransferase: 101267419; lysocardiolipin and lysophospholipid acyltransferase: 101248193, 101261466; lysophospholipid acyltransferase: 101246167, 101249665, 101262395; lysophosphatidic acid acyltransferase / lysophosphatidylinositol acyltransferase: 101249615, 101251846, 101261177; TAG lipase / steryl ester hydrolase / phospholipase A2 / LPA acyltransferase: 101255254, 101263951.
Step 3: Phosphatidate <=> 1,2-Diacyl-sn-glycerol. Phosphatidate + H2O <=> 1,2-Diacyl-sn-glycerol + Orthophosphate (R02239, EC 3.1.3.4). Catalysed by phosphatidate phosphatase LPIN: 101243737, 101256049, 101261812.
Step 4: 1,2-Diacyl-sn-glycerol <=> Triacylglycerol. Triacylglycerol + CoA <=> 1,2-Diacyl-sn-glycerol + Acyl-CoA (R02251, EC 2.3.1.20). Catalysed by diacylglycerol O-acyltransferase 1: 101245821, 101264840; diacylglycerol O-acyltransferase 2, plant: 101245720; diacylglycerol O-acyltransferase 3, plant: 101251763; diacylglycerol/phytol O-acyltransferase: 101249584, 101260190.

Lipoic acid biosynthesis, plants and bacteria, octanoyl-ACP => dihydrolipoyl-E2/H (module M00881, complete in this genome)
Step 1: Octanoyl-[acp] <=> [Lipoyl-carrier protein E2]-N6-octanoyl-L-lysine. Octanoyl-[acp] + Lipoyl-carrier protein E2 <=> [Lipoyl-carrier protein E2]-N6-octanoyl-L-lysine + Acyl-carrier protein (R12427, EC 2.3.1.181). Catalysed by lipoyl(octanoyl) transferase: 101244660.
Step 2: [Lipoyl-carrier protein E2]-N6-octanoyl-L-lysine <=> Enzyme N6-(dihydrolipoyl)lysine. [Lipoyl-carrier protein E2]-N6-octanoyl-L-lysine + [Fe-S] cluster scaffold protein carrying a [4Fe-4S]2+ cluster + 2 S-Adenosyl-L-methionine + 2 Reduced [2Fe-2S] ferredoxin + 8 H+ <=> Enzyme N6-(dihydrolipoyl)lysine + [Fe-S] cluster scaffold protein + 2 Hydrogen sulfide + 4 Fe2+ + 2 L-Methionine + 2 5'-Deoxyadenosine + 2 Oxidized [2Fe-2S] ferredoxin (R12423, EC 2.8.1.8). Catalysed by lipoyl synthase: 101257453, 101258875, 101261841.
Step 3: From the substrate of step 1: Octanoyl-[acp] <=> [Glycine cleavage system H]-N6-octanoyl-L-lysine. Octanoyl-[acp] + Glycine cleavage system H <=> [Glycine cleavage system H]-N6-octanoyl-L-lysine + Acyl-carrier protein (R12428, EC 2.3.1.181). Catalysed by lipoyl(octanoyl) transferase: 101244660; lipoyl(octanoyl) transferase 2: 101266992.
Step 4: [Glycine cleavage system H]-N6-octanoyl-L-lysine <=> Dihydrolipoylprotein. [Glycine cleavage system H]-N6-octanoyl-L-lysine + [Fe-S] cluster scaffold protein carrying a [4Fe-4S]2+ cluster + 2 S-Adenosyl-L-methionine + 2 Reduced [2Fe-2S] ferredoxin + 8 H+ <=> Dihydrolipoylprotein + [Fe-S] cluster scaffold protein + 2 Hydrogen sulfide + 4 Fe2+ + 2 L-Methionine + 2 5'-Deoxyadenosine + 2 Oxidized [2Fe-2S] ferredoxin (R12424, EC 2.8.1.8). Catalysed by lipoyl synthase: 101257453, 101258875, 101261841.

UDP-GlcNAc biosynthesis, eukaryotes, Fru-6P => UDP-GlcNAc (module M00892, complete in this genome)
Step 1: D-Fructose 6-phosphate <=> D-Glucosamine 6-phosphate. L-Glutamine + D-Fructose 6-phosphate <=> L-Glutamate + D-Glucosamine 6-phosphate (R00768, EC 2.6.1.16). Catalysed by glutamine---fructose-6-phosphate transaminase (isomerizing): 101258487.
Step 2: D-Glucosamine 6-phosphate <=> N-Acetyl-D-glucosamine 6-phosphate. Acetyl-CoA + D-Glucosamine 6-phosphate <=> CoA + N-Acetyl-D-glucosamine 6-phosphate (R02058, EC 2.3.1.4). Catalysed by glucosamine-phosphate N-acetyltransferase: 101255822.
Step 3: N-Acetyl-D-glucosamine 6-phosphate <=> N-Acetyl-alpha-D-glucosamine 1-phosphate (R08193, EC 5.4.2.3). Catalysed by phosphoacetylglucosamine mutase: 101260254.
Step 4: N-Acetyl-alpha-D-glucosamine 1-phosphate <=> UDP-N-acetyl-alpha-D-glucosamine. UTP + N-Acetyl-alpha-D-glucosamine 1-phosphate <=> Diphosphate + UDP-N-acetyl-alpha-D-glucosamine (R00416, EC 2.7.7.23). Catalysed by UDP-N-acetylglucosamine/UDP-N-acetylgalactosamine diphosphorylase: 101262173.

Phenylalanine biosynthesis, chorismate => arogenate => phenylalanine (module M00910, complete in this genome)
Step 1: Chorismate <=> Prephenate (R01715, EC 5.4.99.5). Catalysed by chorismate mutase: 101243843, 543970.
Step 2: Prephenate <=> L-Arogenate. Oxaloacetate + L-Arogenate <=> L-Aspartate + Prephenate (R01731, EC 2.6.1.78). Catalysed by bifunctional aspartate aminotransferase and glutamate/aspartate-prephenate aminotransferase: PAT. Alternatively: L-Arogenate + 2-Oxoglutarate <=> Prephenate + L-Glutamate (R07276, EC 2.6.1.79). Catalysed by bifunctional aspartate aminotransferase and glutamate/aspartate-prephenate aminotransferase: PAT.
Step 3: L-Arogenate <=> L-Phenylalanine. L-Arogenate <=> L-Phenylalanine + H2O + CO2 (R00691, EC 4.2.1.51, 4.2.1.91). Catalysed by arogenate/prephenate dehydratase: 101247331, 101247693, 101251252, 101251350.

Proline metabolism (module M00972, complete in this genome)
Step 1: L-Ornithine <=> L-Glutamate 5-semialdehyde. L-Ornithine + 2-Oxoglutarate <=> L-Glutamate 5-semialdehyde + L-Glutamate (R00667, EC 2.6.1.13). Catalysed by ornithine--oxo-acid transaminase: OAT (778331).
Step 2: L-Glutamate 5-semialdehyde <=> (S)-1-Pyrroline-5-carboxylate. L-Glutamate 5-semialdehyde <=> (S)-1-Pyrroline-5-carboxylate + H2O (R03314). Non-enzymatic.
Step 3: (S)-1-Pyrroline-5-carboxylate <=> L-Proline. L-Proline + NAD+ <=> (S)-1-Pyrroline-5-carboxylate + NADH + H+ (R01248, EC 1.5.1.2). Catalysed by pyrroline-5-carboxylate reductase: 101261090. Alternatively: L-Proline + NADP+ <=> (S)-1-Pyrroline-5-carboxylate + NADPH + H+ (R01251, EC 1.5.1.2). Catalysed by pyrroline-5-carboxylate reductase: 101261090.
Step 4: L-Proline <=> (S)-1-Pyrroline-5-carboxylate. L-Proline + Quinone <=> (S)-1-Pyrroline-5-carboxylate + Hydroquinone (R01253, EC 1.5.5.2). Catalysed by proline dehydrogenase: 101268445, PDH (778202).

Thiamine salvage pathway, HMP/HET => TMP (module M00899, complete in this genome)
Step 1: 5-(2-Hydroxyethyl)-4-methylthiazole <=> 4-Methyl-5-(2-phosphooxyethyl)thiazole. ATP + 5-(2-Hydroxyethyl)-4-methylthiazole <=> ADP + 4-Methyl-5-(2-phosphooxyethyl)thiazole (R04448, EC 2.7.1.50). Catalysed by hydroxyethylthiazole kinase: 101263028.
Step 2: New starting compound: 4-Amino-5-hydroxymethyl-2-methylpyrimidine <=> 4-Amino-2-methyl-5-(phosphooxymethyl)pyrimidine. ATP + 4-Amino-5-hydroxymethyl-2-methylpyrimidine <=> ADP + 4-Amino-2-methyl-5-(phosphooxymethyl)pyrimidine (R03471, EC 2.7.1.49). Catalysed by hydroxymethylpyrimidine kinase / phosphomethylpyrimidine kinase / thiamine-phosphate diphosphorylase: 101249213.
Step 3: 4-Amino-2-methyl-5-(phosphooxymethyl)pyrimidine <=> 4-Amino-5-hydroxymethyl-2-methylpyrimidine diphosphate. Reaction R04509 (101249213), as in step 4 of module M00897.
Step 4: 4-Amino-5-hydroxymethyl-2-methylpyrimidine diphosphate + 4-Methyl-5-(2-phosphooxyethyl)thiazole <=> Thiamin monophosphate. 4-Amino-5-hydroxymethyl-2-methylpyrimidine diphosphate + 4-Methyl-5-(2-phosphooxyethyl)thiazole <=> Diphosphate + Thiamin monophosphate (R03223, EC 2.5.1.3). Catalysed by hydroxymethylpyrimidine kinase / phosphomethylpyrimidine kinase / thiamine-phosphate diphosphorylase: 101249213.

Melatonin biosynthesis, plants, tryptophan => serotonin => melatonin (module M00936, complete in this genome)
Step 1: L-Tryptophan <=> Tryptamine. L-Tryptophan <=> Tryptamine + CO2 (R00685, EC 4.1.1.105, 4.1.1.28). Catalysed by aromatic-L-amino-acid/L-tryptophan decarboxylase: 101244707, 101251901, 101263431.
Step 2: Tryptamine <=> Serotonin. Tryptamine + [Reduced NADPH---hemoprotein reductase] + Oxygen <=> Serotonin + [Oxidized NADPH---hemoprotein reductase] + H2O (R12659, EC 1.14.14.186). Catalysed by tryptamine 5-hydroxylase: 100736505.
Step 3: Serotonin <=> N-Acetylserotonin. Acetyl-CoA + Serotonin <=> CoA + N-Acetylserotonin (R02911, EC 2.3.1.87). Catalysed by aralkylamine N-acetyltransferase: 101247616, SNAT (101262573).
Step 4: N-Acetylserotonin <=> Melatonin. S-Adenosyl-L-methionine + N-Acetylserotonin <=> S-Adenosyl-L-homocysteine + Melatonin (R03130, EC 2.1.1.4). Catalysed by caffeic acid 3-O-methyltransferase / acetylserotonin O-methyltransferase / flavone 3'-O-methyltransferase: 101247834, 101251452, 101258157, CTOMT1, 101262824; acetylserotonin O-methyltransferase, plant: 101249609, 101264992, 101265297.

Lutein biosynthesis, plants, lycopene => lutein (module M01040, complete in this genome)
Step 1: Lycopene <=> delta-Carotene (R06963, EC 5.5.1.18). Catalysed by lycopene epsilon-cyclase: CrtL-e-1 (544129).
Step 2: delta-Carotene <=> alpha-Carotene (R06962, EC 5.5.1.19). Catalysed by lycopene beta-cyclase: 101267662, LCY1 (544104).
Step 3: alpha-Carotene <=> Zeinoxanthin. alpha-Carotene + 2 Reduced ferredoxin + H+ + Oxygen <=> Zeinoxanthin + 2 Oxidized ferredoxin + H2O (R07530, EC 1.14.15.24, 1.14.-.-). Catalysed by beta-carotene 3-hydroxylase: CrtR-b1 (544133), CrtR-b2 (544297); beta-ring hydroxylase: CYP97A29 (100322875).
Step 4: Zeinoxanthin <=> Lutein. Zeinoxanthin + [Reduced NADPH---hemoprotein reductase] + Oxygen <=> Lutein + [Oxidized NADPH---hemoprotein reductase] + H2O (R07531, EC 1.14.14.158). Catalysed by carotenoid epsilon hydroxylase: CYP97C11 (100322877).

Xanthophyll cycle (module M01046, complete in this genome)
Step 1: Violaxanthin <=> Antheraxanthin. Violaxanthin + Ascorbate <=> Antheraxanthin + Dehydroascorbate + H2O (R07178, EC 1.23.5.1). Catalysed by violaxanthin de-epoxidase: VDE (543696).
Step 2: Antheraxanthin <=> Zeaxanthin. Antheraxanthin + Ascorbate <=> Zeaxanthin + Dehydroascorbate + H2O (R07179, EC 1.23.5.1). Catalysed by violaxanthin de-epoxidase: VDE.
Step 3: Zeaxanthin <=> Antheraxanthin. Zeaxanthin + 2 Reduced ferredoxin + 2 H+ + Oxygen <=> Antheraxanthin + 2 Oxidized ferredoxin + H2O (R06946, EC 1.14.15.21). Catalysed by zeaxanthin epoxidase: ZEP (544162).
Step 4: Antheraxanthin <=> Violaxanthin. Antheraxanthin + 2 Reduced ferredoxin + 2 H+ + Oxygen <=> Violaxanthin + 2 Oxidized ferredoxin + H2O (R06947, EC 1.14.15.21). Catalysed by zeaxanthin epoxidase: ZEP.

Zeaxanthin biosynthesis, lycopene => beta-carotene => zeaxanthin (module M01045, complete in this genome)
Step 1: Lycopene <=> gamma-Carotene (R05341, EC 5.5.1.19). Catalysed by lycopene beta-cyclase: 101267662, LCY1.
Step 2: gamma-Carotene <=> beta-Carotene (R03824, EC 5.5.1.19). Catalysed by lycopene beta-cyclase: 101267662, LCY1.
Step 3: beta-Carotene => beta-Cryptoxanthin. beta-Carotene + 2 Reduced ferredoxin + H+ + Oxygen <=> beta-Cryptoxanthin + 2 Oxidized ferredoxin + H2O (R07558, EC 1.14.15.24, 1.14.-.-). Catalysed by beta-carotene 3-hydroxylase: CrtR-b1, CrtR-b2; beta-ring hydroxylase: CYP97A29.
Step 4: beta-Cryptoxanthin => Zeaxanthin. beta-Cryptoxanthin + 2 Reduced ferredoxin + H+ + Oxygen <=> Zeaxanthin + 2 Oxidized ferredoxin + H2O (R07559, EC 1.14.15.24, 1.14.-.-). Catalysed by beta-carotene 3-hydroxylase: CrtR-b1, CrtR-b2; beta-ring hydroxylase: CYP97A29.

Serine biosynthesis, glycerate-3P => serine (module M00020, complete in this genome)
Step 1: 3-Phospho-D-glycerate <=> 3-Phosphonooxypyruvate. 3-Phospho-D-glycerate + NAD+ <=> 3-Phosphonooxypyruvate + NADH + H+ (R01513, EC 1.1.1.95). Catalysed by D-3-phosphoglycerate dehydrogenase / 2-oxoglutarate reductase: 101246616, 101254848, 101266918.
Step 2: 3-Phosphonooxypyruvate <=> O-Phospho-L-serine. O-Phospho-L-serine + 2-Oxoglutarate <=> 3-Phosphonooxypyruvate + L-Glutamate (R04173, EC 2.6.1.52). Catalysed by phosphoserine aminotransferase: 101254553.
Step 3: O-Phospho-L-serine <=> L-Serine. O-Phospho-L-serine + H2O <=> L-Serine + Orthophosphate (R00582, EC 3.1.3.3). Catalysed by phosphoserine phosphatase: 101264434.

GABA (gamma-Aminobutyrate) shunt (module M00027, complete in this genome)
Step 1: L-Glutamate <=> 4-Aminobutanoate. L-Glutamate <=> 4-Aminobutanoate + CO2 (R00261, EC 4.1.1.15). Catalysed by glutamate decarboxylase: GAD2 (100147722), GAD3 (100147723), 101251185, 101259235, 544313.
Step 2: 4-Aminobutanoate <=> Succinate semialdehyde. 4-Aminobutanoate + Pyruvate <=> Succinate semialdehyde + L-Alanine (R10178, EC 2.6.1.96). Catalysed by 4-aminobutyrate---pyruvate transaminase: GABA-TP1 (543873), GABA-TP2 (543874), GABA-TP3 (544258).
Step 3: Succinate semialdehyde <=> Succinate. Succinate semialdehyde + NAD+ + H2O <=> Succinate + NADH + H+ (R00713, EC 1.2.1.24). Catalysed by succinate-semialdehyde dehydrogenase, mitochondrial: SSADH (100147726).

Ethylene biosynthesis, methionine => ethylene (module M00368, complete in this genome)
Step 1: L-Methionine <=> S-Adenosyl-L-methionine. Reaction R00177 (101245012, SAM2, SAM1, SAM3), as in step 1 of module M00034.
Step 2: S-Adenosyl-L-methionine <=> 1-Aminocyclopropane-1-carboxylate. S-Adenosyl-L-methionine <=> 1-Aminocyclopropane-1-carboxylate + 5'-Methylthioadenosine (R00179, EC 4.4.1.14). Catalysed by 1-aminocyclopropane-1-carboxylate synthase: ACC (101265900), 101267421, 112940919, ACS7 (543621), ACS5 (606300), ACS8 (606301), ACS3 (778292), ACS4 (778356); 1-aminocyclopropane-1-carboxylate synthase 1/2/6: ACS1B (101246650), 101258054, 101258353, 101260914, ACS1A (544028), ACS6 (606302), ACS2 (606304).
Step 3: 1-Aminocyclopropane-1-carboxylate <=> Ethylene. 1-Aminocyclopropane-1-carboxylate + Ascorbate + Oxygen <=> Ethylene + Cyanide ion + Dehydroascorbate + CO2 + 2 H2O (R07214, EC 1.14.17.4). Catalysed by aminocyclopropanecarboxylate oxidase: ACO6 (100125909), ACO2 (101251255), 101266529, ACO4 (543506), ACO5 (543800), ACO1 (544052), EFE (544285).

C10-C20 isoprenoid biosynthesis, bacteria (module M00364, complete in this genome)
Step 1: Dimethylallyl diphosphate + Isopentenyl diphosphate <=> Geranyl diphosphate. Dimethylallyl diphosphate + Isopentenyl diphosphate <=> Diphosphate + Geranyl diphosphate (R01658, EC 2.5.1.1). Catalysed by farnesyl diphosphate synthase: FPPS4 (101258792), FPPS2 (101259377), FPPS1 (543552); geranylgeranyl diphosphate synthase, type II: 100037490, GGPS (101246371), 101249319, 101266434, 112940944, GGPS1 (778310), GGPS2 (778360); geranyl diphosphate synthase: GPS (778311).
Step 2: Geranyl diphosphate + Isopentenyl diphosphate <=> trans,trans-Farnesyl diphosphate. Geranyl diphosphate + Isopentenyl diphosphate <=> Diphosphate + trans,trans-Farnesyl diphosphate (R02003, EC 2.5.1.10). Catalysed by farnesyl diphosphate synthase: FPPS4, FPPS2, FPPS1; geranylgeranyl diphosphate synthase, type II: 100037490, GGPS, 101249319, 101266434, 112940944, GGPS1, GGPS2.
Step 3: trans,trans-Farnesyl diphosphate + Isopentenyl diphosphate <=> Geranylgeranyl diphosphate. trans,trans-Farnesyl diphosphate + Isopentenyl diphosphate <=> Diphosphate + Geranylgeranyl diphosphate (R02061, EC 2.5.1.29). Catalysed by geranylgeranyl diphosphate synthase, type II: 100037490, GGPS, 101249319, 101266434, 112940944, GGPS1, GGPS2.

Inositol phosphate metabolism, Ins(1,3,4)P3 => phytate (module M00132, complete in this genome)
Step 1: 1D-myo-Inositol 1,3,4-trisphosphate <=> 1D-myo-Inositol 1,3,4,6-tetrakisphosphate. ATP + 1D-myo-Inositol 1,3,4-trisphosphate <=> ADP + 1D-myo-Inositol 1,3,4,6-tetrakisphosphate (R03429, EC 2.7.1.159). Catalysed by inositol-1,3,4-trisphosphate 5/6-kinase / inositol-tetrakisphosphate 1-kinase: 101246342, 101248031, 101253265, 101262094, 101262540, 101262819, 101265624; inositol-1,3,4-trisphosphate 5/6-kinase: 101258977.
Step 2: 1D-myo-Inositol 1,3,4,6-tetrakisphosphate <=> 1D-myo-Inositol 1,3,4,5,6-pentakisphosphate. ATP + 1D-myo-Inositol 1,3,4,6-tetrakisphosphate <=> ADP + 1D-myo-Inositol 1,3,4,5,6-pentakisphosphate (R03478, EC 2.7.1.140). Catalysed by inositol-polyphosphate multikinase: 101247600, 101253363.
Step 3: 1D-myo-Inositol 1,3,4,5,6-pentakisphosphate <=> Phytic acid. Phytic acid + ADP <=> 1D-myo-Inositol 1,3,4,5,6-pentakisphosphate + ATP (R05202, EC 2.7.1.158). Catalysed by inositol-pentakisphosphate 2-kinase: 101263310.

Flavonoid biosynthesis, naringenin => pelargonidin (module M00138, complete in this genome)
Step 1: Naringenin <=> Dihydrokaempferol. Naringenin + 2-Oxoglutarate + Oxygen <=> Dihydrokaempferol + Succinate + CO2 (R02444, EC 1.14.11.9). Catalysed by naringenin 3-dioxygenase: F3H (100736482).
Step 2: Dihydrokaempferol <=> cis-3,4-Leucopelargonidin. cis-3,4-Leucopelargonidin + NADP+ <=> Dihydrokaempferol + NADPH + H+ (R03123, EC 1.1.1.219). Catalysed by bifunctional dihydroflavonol 4-reductase/flavanone 4-reductase: DFR (544150).
Step 3: cis-3,4-Leucopelargonidin <=> Pelargonidin. cis-3,4-Leucopelargonidin + 2-Oxoglutarate + Oxygen <=> Pelargonidin + Succinate + CO2 + 2 H2O (R04276, EC 1.14.20.4). Catalysed by anthocyanidin synthase: ANS (101251607).

Proline biosynthesis, glutamate => proline (module M00015, complete in this genome)
Step 1: L-Glutamate <=> L-Glutamyl 5-phosphate. ATP + L-Glutamate <=> ADP + L-Glutamyl 5-phosphate (R00239, EC 2.7.2.11). Catalysed by delta-1-pyrroline-5-carboxylate synthetase: 101244293, PRO2 (544281).
Step 2: L-Glutamyl 5-phosphate <=> L-Glutamate 5-semialdehyde. L-Glutamate 5-semialdehyde + Orthophosphate + NADP+ <=> L-Glutamyl 5-phosphate + NADPH + H+ (R03313, EC 1.2.1.41). Catalysed by delta-1-pyrroline-5-carboxylate synthetase: 101244293, PRO2.
Step 3: L-Glutamate 5-semialdehyde <=> (S)-1-Pyrroline-5-carboxylate. L-Glutamate 5-semialdehyde <=> (S)-1-Pyrroline-5-carboxylate + H2O (R03314). Non-enzymatic.
Step 4: (S)-1-Pyrroline-5-carboxylate <=> L-Proline. Reaction R01251 (101261090), as in step 3 of module M00972.

Acylglycerol degradation (module M00098, complete in this genome)
Step 1: Triacylglycerol <=> 1,2-Diacyl-sn-glycerol. Triacylglycerol + H2O <=> 1,2-Diacyl-sn-glycerol + Fatty acid (R02250, EC 3.1.1.3). Catalysed by TAG lipase / steryl ester hydrolase / phospholipase A2 / LPA acyltransferase: 101255254, 101263951.
Step 2: 1,2-Diacyl-sn-glycerol <=> 1-Acylglycerol. 1,2-Diacyl-sn-glycerol + H2O <=> 1-Acylglycerol + Fatty acid (R02687, EC 3.1.1.3). Catalysed by TAG lipase / steryl ester hydrolase / phospholipase A2 / LPA acyltransferase: 101255254, 101263951.
Step 3: 1-Acylglycerol <=> Glycerol. 1-Acylglycerol + H2O <=> Glycerol + Fatty acid (R01351, EC 3.1.1.23). Catalysed by acylglycerol lipase: 101249534, 101254661, 101259602, 101262782.

Betaine biosynthesis, choline => betaine (module M00555, complete in this genome)
Step 1: Choline <=> Betaine aldehyde. Choline + Oxygen + 2 Reduced ferredoxin + 2 H+ <=> Betaine aldehyde + 2 H2O + 2 Oxidized ferredoxin (R07409, EC 1.14.15.7). Catalysed by choline monooxygenase: 101249833, 101261534.
Step 2: Betaine aldehyde <=> Betaine. Betaine aldehyde + NAD+ + H2O <=> Betaine + NADH + 2 H+ (R02565, EC 1.2.1.8). Catalysed by betaine-aldehyde dehydrogenase: amadh2 (100301929), ADH10A9 (101253497); aldehyde dehydrogenase family 7 member A1: 101252968. Alternatively: Betaine aldehyde + NADP+ + H2O <=> Betaine + NADPH + 2 H+ (R02566, EC 1.2.1.8). Catalysed by betaine-aldehyde dehydrogenase: amadh2, ADH10A9; aldehyde dehydrogenase family 7 member A1: 101252968.

Assimilatory nitrate reduction, nitrate => ammonia (module M00531, complete in this genome)
Step 1: Nitrate <=> Nitrite. Nitrite + NAD+ + H2O <=> Nitrate + NADH + H+ (R00794, EC 1.7.1.1, 1.7.1.2). Catalysed by nitrate reductase (NAD(P)H): NR (100736473). Alternatively: Nitrite + NADP+ + H2O <=> Nitrate + NADPH + H+ (R00796, EC 1.7.1.2, 1.7.1.3). Catalysed by nitrate reductase (NAD(P)H): NR.
Step 2: Nitrite <=> Ammonia. Ammonia + 2 H2O + 6 Oxidized ferredoxin <=> Nitrite + 6 Reduced ferredoxin + 6 H+ (R00790, EC 1.7.7.1). Catalysed by ferredoxin-nitrite reductase: nii1 (778325), 778326.

Pectin degradation (module M00081, complete in this genome)
Step 1: Pectin <=> Pectate. Pectin + n H2O <=> n Methanol + Pectate (R02362, EC 3.1.1.11). Catalysed by pectinesterase: 101243787, 101244375, 101244677, 101244818, 101245007, 101245535, 101246061, 101247796, 101247960, 101248083, 101250626, 101253120, 101253434, 101253971, 101256106, 101259781, 101260197, 101260282, 101260300, 101260471, 101260576, 101260585, 101260787, 101260795, 101260871, 101260941, 101260967, 101261266, 101261426, 101261743, 101263475, 101264307, 101264501, 101266668, 101266973, 101267809, 101268391, PME3 (101268487), 104645850, 104648548, 112940085, 112940087, PMEU1 (544016), PE1 (544090), PME2.1 (544289).
Step 2: Pectate <=> Digalacturonate. Pectate + H2O <=> Digalacturonate + Pectate (R02360, EC 3.2.1.15). Catalysed by polygalacturonase: 101243865, PS-2 (101247806), TAPG5 (101248658), 101249666, 101249943, 101251766, 101252557, 101253391, 101256371, 101259412, TPG7 (101260021), 101260614, 101263946, 101264596, 101264897, 101265207, TPG6 (101267505), PGcat (543587), TAPG1 (544004), TAPG4 (544027), PG2 (544051), TAPG2 (544188).
Step 3: Digalacturonate <=> D-Galacturonate. Digalacturonate + H2O <=> 2 D-Galacturonate (R07413, EC 3.2.1.67). Catalysed by galacturan 1,4-alpha-galacturonidase: 101244077, 101244096, 101245486, 101248339, 101248624, 101249384, 101249539, 101260647, 101263150, 101266692, 101268588.

Arginine biosynthesis, ornithine => arginine (module M00844, complete in this genome)
Step 1: Carbamoyl phosphate + L-Ornithine <=> L-Citrulline. Carbamoyl phosphate + L-Ornithine <=> Orthophosphate + L-Citrulline (R01398, EC 2.1.3.3). Catalysed by ornithine carbamoyltransferase: 101246902, OTC (101263020).
Step 2: L-Citrulline + L-Aspartate <=> N-(L-Arginino)succinate. ATP + L-Citrulline + L-Aspartate <=> AMP + Diphosphate + N-(L-Arginino)succinate (R01954, EC 6.3.4.5). Catalysed by argininosuccinate synthase: ASS (101267891).
Step 3: N-(L-Arginino)succinate <=> L-Arginine + Fumarate. N-(L-Arginino)succinate <=> Fumarate + L-Arginine (R01086, EC 4.3.2.1). Catalysed by argininosuccinate lyase: AS (101255089).

UDP-Xyl/L-Ara biosynthesis, UDP-Glc => UDP-Xyl => UDP-L-Ala (module M00997, complete in this genome)
Step 1: UDP-glucose <=> UDP-glucuronate. UDP-glucose + H2O + 2 NAD+ <=> UDP-glucuronate + 2 NADH + 2 H+ (R00286, EC 1.1.1.22). Catalysed by UDPglucose 6-dehydrogenase: 101246311, 101259257, 101261402, 101263958.
Step 2: UDP-glucuronate <=> UDP-D-xylose. UDP-glucuronate <=> UDP-D-xylose + CO2 (R01384, EC 4.1.1.35). Catalysed by UDP-glucuronate decarboxylase: 101246662, 101249957, 101256624, 101257718, 101258224, 101261233, 101262705, 101263507; UDP-apiose/xylose synthase: 101244155, 101245851, 101247451.
Step 3: UDP-D-xylose <=> UDP-L-arabinose. UDP-L-arabinose <=> UDP-D-xylose (R01473, EC 5.1.3.5). Catalysed by UDP-arabinose 4-epimerase: 101244819, 101253205, 101260513, 101267862.

Sulfoquinovosyldiacylglycerol (SQDG) biosynthesis, glucose-1P => SQDG (module M01048, complete in this genome)
Step 1: D-Glucose 1-phosphate <=> UDP-glucose. Reaction R00289 (101248935, 101250892, 101263844, 101247010, 101246145), as in step 1 of module M00854.
Step 2: UDP-glucose <=> UDP-6-sulfoquinovose. UDP-glucose + Sulfite <=> UDP-6-sulfoquinovose + H2O (R05775, EC 3.13.1.1). Catalysed by UDP-sulfoquinovose synthase: SQD1 (100301938).
Step 3: UDP-6-sulfoquinovose + 1,2-Diacyl-sn-glycerol <=> Sulfoquinovosyldiacylglycerol. UDP-6-sulfoquinovose + 1,2-Diacyl-sn-glycerol <=> Sulfoquinovosyldiacylglycerol + UDP (R06867). Catalysed by sulfoquinovosyltransferase: 101249508, 101252422.

UDP-L-Rha biosynthesis, UDP-Glc => UDP-L-Rha (module M01021, complete in this genome)
Step 1: UDP-glucose <=> UDP-4-dehydro-6-deoxy-D-glucose. UDP-glucose <=> UDP-4-dehydro-6-deoxy-D-glucose + H2O (R00293, EC 4.2.1.76). Catalysed by UDP-glucose 4,6-dehydratase: 101248505, 101249663, 101257808.
Step 2: UDP-4-dehydro-6-deoxy-D-glucose <=> UDP-4-keto-rhamnose (R08704, EC 1.1.1.-, 5.1.3.-). Catalysed by 3,5-epimerase/4-reductase: 101249670.
Step 3: UDP-4-keto-rhamnose <=> UDP-L-rhamnose. UDP-4-keto-rhamnose + NADPH + H+ <=> UDP-L-rhamnose + NADP+ (R08705, EC 1.1.1.-). Catalysed by 3,5-epimerase/4-reductase: 101249670.

UDP-GlcA biosynthesis, myo-inositol => GlcA => UDP-GlcA (module M00994, complete in this genome)
Step 1: myo-Inositol <=> D-Glucuronate. myo-Inositol + Oxygen <=> D-Glucuronate + H2O (R01184, EC 1.13.99.1). Catalysed by inositol oxygenase: MIOX (100316875), 101254427, 101263222, 101265809, 101268447.
Step 2: D-Glucuronate <=> D-Glucuronate 1-phosphate. ATP + D-Glucuronate <=> ADP + D-Glucuronate 1-phosphate (R01476, EC 2.7.1.43). Catalysed by glucuronokinase: 101260589.
Step 3: D-Glucuronate 1-phosphate <=> UDP-glucuronate. UTP + D-Glucuronate 1-phosphate <=> Diphosphate + UDP-glucuronate (R01381, EC 2.7.7.64). Catalysed by UDP-sugar pyrophosphorylase: 101247010.

Assimilatory sulfate reduction, plants, sulfate => H2S (module M00987, complete in this genome)
Step 1: Sulfate <=> Adenylyl sulfate. ATP + Sulfate <=> Diphosphate + Adenylyl sulfate (R00529, EC 2.7.7.4). Catalysed by 3'-phosphoadenosine 5'-phosphosulfate synthase: 101256255, 101256557, 101259979.
Step 2: Adenylyl sulfate <=> Sulfite. AMP + Sulfite + Glutathione disulfide <=> Adenylyl sulfate + 2 Glutathione (R05717, EC 1.8.4.9). Catalysed by adenylyl-sulfate reductase (glutathione): 101252466, 101257319, 544267.
